One subsystem of AGORA2 Staphylococcus aureus M1095, a genome-scale metabolic model of Staphylococcus aureus M1095, version 2.01: 10 reactions and 8 genes.

1. NAD Kinase, EC 2.7.1.23
   ATP + NAD+ => ADP + H+ + NADP+  (cytosol)
   Genes: U5Q_RS08940

2. NAD kinase (dTTP), EC 2.7.1.23
   dTTP + NAD+ => dTDP + H+ + NADP+  (cytosol)
   Genes: U5Q_RS08940

3. Purine-Nucleoside Phosphorylase, EC 2.4.2.-, 2.4.2.1
   phosphate + N-Ribosylnicotinamide <=> H+ + Nicotinamide + alpha-D-Ribose 1-phosphate  (cytosol)
   Genes: U5Q_RS04560 or U5Q_RS15225

4. nicotinamidase, EC 3.5.1.19
   H2O + Nicotinamide => Nicotinate + Ammonium  (cytosol)
   Genes: U5Q_RS14240

5. NAPRTase, EC 2.4.2.11
   H+ + Nicotinate + 5-Phospho-alpha-D-ribose 1-diphosphate => Nicotinate D-ribonucleotide + Diphosphate  (cytosol)
   Genes: U5Q_RS14215

6. Nicotinate-Nucleotide Adenylyltransferase, EC 2.7.7.1, 2.7.7.18
   ATP + H+ + Nicotinate D-ribonucleotide => Deamino-NAD+ + Diphosphate  (cytosol)
   Genes: 1158468.3.1579_4.peg

7. NAD synthase (nh3), EC 6.3.1.5, 6.3.5.1
   ATP + Deamino-NAD+ + Ammonium => AMP + H+ + NAD+ + Diphosphate  (cytosol)
   Genes: 1158468.3.1903.peg

8. Nicotinate-nucleotide dimethylbenzimidazole phosphoribosyltransferase, EC 2.4.2.21
   5,6-Dimethylbenzimidazole + Nicotinate D-ribonucleotide => N1-(5-Phospho-alpha-D-ribosyl)-5,6-dimethylbenzimidazole + H+ + Nicotinate  (cytosol)

9. nucleotide phosphatase, EC 2.4.2.1
   H+ + Nicotinate + alpha-D-Ribose 1-phosphate <=> Nicotinate D-ribonucleoside + phosphate  (cytosol)
   Genes: U5Q_RS04560 or U5Q_RS15225

10. Nicotinate D-Ribonucleotide Phosphohydrolase, EC 3.1.3.-, 3.1.3.5
   H2O + Nicotinate D-ribonucleotide => Nicotinate D-ribonucleoside + phosphate  (cytosol)
   Genes: U5Q_RS18185

Subsystem: NAD metabolism